AGORA2 Mycobacterium abscessus subsp bolletii 50594: Histidine metabolism
Organism: Mycobacterium abscessus subsp bolletii 50594
13 reactions and 23 genes.
Reactions are grouped by the subsystem they have in other AGORA2 strains.

1. ATP phosphoribosyltransferase, EC 2.4.2.17
   ATP + 5-Phospho-alpha-D-ribose 1-diphosphate -> Diphosphate + 1-(5-Phosphoribosyl)-ATP  (cytoplasm)
   Genes: 1303024.3.2127_1.peg
   MetaNetX MNXR68424

2. phosphoribosyl-ATP pyrophosphatase, EC 3.6.1.31
   H2O + 1-(5-Phosphoribosyl)-ATP -> H+ + Diphosphate + 1-(5-Phosphoribosyl)-AMP  (cytoplasm)
   Genes: 1303024.3.2126_4.peg
   MetaNetX MNXR4426

3. phosphoribosyl-AMP cyclohydrolase, EC 3.5.4.19
   H2O + 1-(5-Phosphoribosyl)-AMP -> 1-(5-Phosphoribosyl)-5-[(5-phosphoribosylamino)methylideneamino]imidazole-4-carboxamide  (cytoplasm)
   Genes: 1303024.3.2686_5.peg
   MetaNetX MNXR4424

4. 1-(5-phosphoribosyl)-5-[(5-phosphoribosylamino)methylideneamino)imidazole-4-carboxamide isomerase, EC 5.3.1.16
   1-(5-Phosphoribosyl)-5-[(5-phosphoribosylamino)methylideneamino]imidazole-4-carboxamide <-> 5-[(5-phospho-1-deoxyribulos-1-ylamino)methylideneamino]-1-(5-phosphoribosyl)imidazole-4-carboxamide  (cytoplasm)
   Genes: 1303024.3.2689_6.peg
   MetaNetX MNXR4439

5. Imidazole-glycerol-3-phosphate synthase, EC 2.4.2.-
   L-glutamine + 5-[(5-phospho-1-deoxyribulos-1-ylamino)methylideneamino]-1-(5-phosphoribosyl)imidazole-4-carboxamide -> 5-Amino-1-(5-Phospho-D-ribosyl)imidazole-4-carboxamide + D-erythro-1-(Imidazol-4-yl)glycerol 3-phosphate + L-glutamate + H+  (cytoplasm)
   Genes: 1303024.3.2690_7.peg
   MetaNetX MNXR31741

6. imidazoleglycerol-phosphate dehydratase, EC 4.2.1.19
   D-erythro-1-(Imidazol-4-yl)glycerol 3-phosphate -> H2O + 3-(Imidazol-4-yl)-2-oxopropyl phosphate  (cytoplasm)
   Genes: 1303024.3.2691_8.peg
   MetaNetX MNXR3090

7. Histidinol-phosphate aminotransferase (EC 2.6.1.9)
   2-Oxoglutarate + L-Histidinol phosphate <-> L-glutamate + 3-(Imidazol-4-yl)-2-oxopropyl phosphate  (cytoplasm)
   Genes: 1303024.3.2692_9.peg
   MetaNetX MNXR31722

8. histidinol-phosphatase, EC 3.1.3.15
   H2O + L-Histidinol phosphate -> L-Histidinol + phosphate  (cytoplasm)
   Genes: 1303024.3.2522_14.peg or 1303024.3.2688_12.peg or 1303024.3.3602_12.peg
   MetaNetX MNXR2969

9. histidinol dehydrogenase, EC 1.1.1.23
   H2O + L-Histidinol + 2 NAD+ -> 3 H+ + L-histidine + 2 NADH  (cytoplasm)
   Genes: 1303024.3.2693_15.peg
   MetaNetX MNXR2968

10. L-histidinol:NAD+ oxidoreductase
   L-Histidinol + NAD+ <-> H+ + L-Histidinal + NADH  (cytoplasm)
   Genes: MASS_RS13420
   MetaNetX MNXR58251

11. L-histidinal:NAD+ oxidoreductase
   H2O + L-Histidinal + NAD+ -> 2 H+ + L-histidine + NADH  (cytoplasm)
   Genes: MASS_RS13420
   MetaNetX MNXR59227

12. Imidazole Acetaldeyde Dehydrogenase, EC 1.2.1.3
   H2O + imidazole-4-acetaldehyde + NAD+ -> 2 H+ + imidazol-4-ylacetate + NADH  (cytoplasm)
   Genes: MASS_RS23485 or MASS_RS06420 or MASS_RS24365 or MASS_RS13990 or MASS_RS22885 or MASS_RS20965 or MASS_RS05045 or MASS_RS23195 or MASS_RS14565 or MASS_RS04460
   Rhea 31062; KEGG R04065; MetaNetX MNXR95745

13. iad[c] amidohydrolase, EC 3.5.1.4
   H2O + Indole-3-acetamide -> indole-3-acetate + Ammonium  (cytoplasm)
   Genes: MASS_RS14125
   MetaNetX MNXR81679

Genes: 1303024.3.2127_1.peg, 1303024.3.2693_15.peg, MASS_RS13420, 1303024.3.2522_14.peg, 1303024.3.2688_12.peg, 1303024.3.3602_12.peg, 1303024.3.2692_9.peg, 1303024.3.2690_7.peg, 1303024.3.2691_8.peg, MASS_RS23485, MASS_RS06420, MASS_RS24365, MASS_RS13990, MASS_RS22885, MASS_RS20965, MASS_RS05045, MASS_RS23195, MASS_RS14565, MASS_RS04460, MASS_RS14125, 1303024.3.2686_5.peg, 1303024.3.2126_4.peg, 1303024.3.2689_6.peg